A KEGG organism pathway
Organism: Bordetella bronchiseptica RB50 (Prokaryotes > Bacteria > Betaproteobacteria > Bordetella)
Derived from the reference map by orthology, which does not show that the pathway is active here.

## Genes
- rnc (BB3746): ribonuclease III [K03685; EC 3.1.26.3]
- BB3438: oligoribonuclease [K13288; EC 3.1.-.-]

The pathway described above: Ribosome biogenesis in eukaryotes - Bordetella bronchiseptica RB50
KEGG pathway bbr03008
Class: Genetic Information Processing > Translation
